One subsystem of AGORA2 Escherichia coli KTE175, a genome-scale metabolic model of Escherichia coli KTE175, version 2.01: 4 reactions and 6 genes.

1. 4 hydroxybenzoate carboxy lyase phenol forming
   4-hydroxybenzoate + H+ ⇌ CO2 + Phenol  (cytosol)
   Genes: A135_RS22760

2. 4-Nitrophenyl phosphate phosphohydrolase, EC 3.1.3.1, 3.1.3.2, 3.1.3.41
   4-nitrophenyl phosphate(2-) + H2O → H+ + phosphate + 4-Hydroxynitrobenzene, p-Nitrophenol  (cytosol)
   Genes: (WP_001295821.1 or A135_RS19390) or WP_000114251.1

3. ATP:anthranilate N-adenylyltransferase
   anthranilate + ATP ⇌ N-Adenylylanthranilate + Diphosphate  (cytosol)
   Genes: A135_RS20485

4. Acylamide aminohydrolase, EC 3.5.1.4
   Benzamide + H2O → benzoate + Ammonium  (cytosol)
   Genes: A135_RS20230

Genes: A135_RS22760, WP_001295821.1, A135_RS19390, WP_000114251.1, A135_RS20485, A135_RS20230

Subsystem: Aminobenzoate degradation